One subsystem of SRR9274769.asm1 (Gibbons-Lab/2021_microbiome_course_data), a genome-scale metabolic model of an organism or community that the file does not name: 5 reactions and 3 genes.
The model file names no subsystems; reactions are grouped by the subsystem or pathway that their identifiers have in BiGG, VMH, KEGG or MetaCyc, so a group may be only a fragment of its pathway.

reaction | equation | compartment | EC | gene rule | PMID
D-arabinitol transport in via proton symporter | D-Arabitol [extracellular space] + H+ [extracellular space] -> D-Arabitol [cytosol] + H+ [cytosol] | several | - | k141_26_73 | -
D-arabitol dehydrogenase | D-Arabitol + Nicotinamide adenine dinucleotide <-> H+ + Nicotinamide adenine dinucleotide - reduced + D-Xylulose | cytosol | 1.1.1.11 | - | -
Arabinose reductase | L-Arabinose + H+ + Nicotinamide adenine dinucleotide phosphate - reduced -> L Arabinitol + Nicotinamide adenine dinucleotide phosphate | cytosol | 1.1.1.2, 1.1.1.21 | k141_24_48 or k141_82_8 | -
Ribitol transport in via proton symporter | H+ [extracellular space] + Ribitol [extracellular space] -> H+ [cytosol] + Ribitol [cytosol] | several | - | k141_26_73 | -
Ribitol dehydrogenase | Nicotinamide adenine dinucleotide + Ribitol <-> H+ + Nicotinamide adenine dinucleotide - reduced + D-Ribulose | cytosol | 1.1.1.56 | - | -

Subsystem: Pentose and glucuronate interconversions